AGORA2 Bacteroides sp 14 A: Ubiquinone and other terpenoid-quinone biosynthesis
Organism: Bacteroides sp 14 A
14 reactions and 1 gene.

reaction | equation | compartment | EC | gene rule | PMID
CHRPL: Chorismate pyruvate lyase | chorismate → 4-hydroxybenzoate + Pyruvate | cytosol | 4.1.3.40 | - | -
HBZOPT: Hydroxybenzoate octaprenyltransferase | 4-hydroxybenzoate + all-trans-Octaprenyl diphosphate → 3-Octaprenyl-4-hydroxybenzoate + Diphosphate | cytosol | 2.5.1.39 | - | -
OPHBDC: Octaprenyl-hydroxybenzoate decarboxylase | 3-Octaprenyl-4-hydroxybenzoate + H+ → 2-Octaprenylphenol + CO2 | cytosol | 4.1.1.- | - | -
OPHHX3: 2-Octaprenylphenol hydroxylase (anaerobic) | 2-Octaprenylphenol + 2 ATP + 3 H2O + NAD+ → 2-Octaprenyl-6-hydroxyphenol + 2 ADP + 3 H+ + NADH + 2 phosphate | cytosol | - | - | -
OHPHM: 2-octaprenyl-6-hydroxyphenol methylase | 2-Octaprenyl-6-hydroxyphenol + S-Adenosyl-L-methionine → 2-Octaprenyl-6-methoxyphenol + S-Adenosyl-L-homocysteine + H+ | cytosol | 2.1.1.222, 2.1.1.64 | K429_RS0110980 | -
OMPHHX3: 2-octaprenyl-6-methoxyphenol hydroxylase (anaerobic) | 2-Octaprenyl-6-methoxyphenol + 2 ATP + 3 H2O + NAD+ → 2-Octaprenyl-6-methoxy-1,4-benzoquinol + 2 ADP + 3 H+ + NADH + 2 phosphate | cytosol | 1.14.13.- | - | -
OMBZLM: 2-Octaprenyl-6-methoxy-benzoquinol methylase | 2-Octaprenyl-6-methoxy-1,4-benzoquinol + S-Adenosyl-L-methionine → 2-Octaprenyl-3-methyl-6-methoxy- 1,4-benzoquinol + S-Adenosyl-L-homocysteine + H+ | cytosol | 2.1.1.201 | - | -
OMMBLHX3: 2-Octaprenyl-3-methyl-6-methoxy-1,4-benzoquinol hydroxylase (anaerobic) | 2-Octaprenyl-3-methyl-6-methoxy- 1,4-benzoquinol + 2 ATP + 3 H2O + NAD+ → 2-Octaprenyl-3-methyl-5-hydroxy-6-methoxy-1,4-benzoquinol + 2 ADP + 3 H+ + NADH + 2 phosphate | cytosol | 1.14.13.- | - | -
DMQMT: 3-Dimethylubiquinonol 3-methyltransferase | 2-Octaprenyl-3-methyl-5-hydroxy-6-methoxy-1,4-benzoquinol + S-Adenosyl-L-methionine → S-Adenosyl-L-homocysteine + H+ + Ubiquinol-8 | cytosol | 2.1.1.64 | - | -
AMMQT7rev: S-adenosylmethione:2-demthylmenaquinone methyltransferase (menaquinone 7), reversed | S-Adenosyl-L-homocysteine + H+ + Menaquinone 7 → 2-Demethylmenaquinone 7 + S-Adenosyl-L-methionine | cytosol | 2.1.1.163 | - | -
DHNAOT7: 1,4-dihydroxy-2-naphthoate polyprenyltransferase | 2-Demethylmenaquinone 7 + CO2 + NADH + Diphosphate → 1,4-Dihydroxy-2-naphthoate + all-trans-Heptaprenyl diphosphate + NAD+ | cytosol | 2.5.1.74 | - | -
DHNAOT4: 1,4-dihydroxy-2-naphthoate octaprenyltransferase | 1,4-Dihydroxy-2-naphthoate + H+ + all-trans-Octaprenyl diphosphate → 2-Demethylmenaquinol 8 + CO2 + Diphosphate | cytosol | 2.5.1.74 | - | -
AMMQLT8: S-adenosylmethione:2-demthylmenaquinole methyltransferase (menaquinone 8) | 2-Demethylmenaquinol 8 + S-Adenosyl-L-methionine → S-Adenosyl-L-homocysteine + H+ + Menaquinol 8 | cytosol | 2.1.1.163 | - | -
DMQMT2: 3-demethylubiquinone-9 3-o-methyltransferase | S-Adenosyl-L-methionine + 2-Octaprenyl-3-methyl-5-hydroxy-6-methoxy-1,4-benzoquinone ⇌ S-Adenosyl-L-homocysteine + Ubiquinone-8 | cytosol | 2.1.1.64 | K429_RS0110980 | -